A KEGG organism pathway
Organism: Streptomyces sp. SM17 (Prokaryotes > Bacteria > Actinomycetota > Streptomyces)
Derived from the reference map by orthology, which does not show that the pathway is active here.
Only part of this genome's gene assignments is listed here.

## Genes
B9S66_21300: dipeptide ABC transporter ATP-binding protein [K10823]

This pathway is Quorum sensing - Streptomyces sp. SM17.
KEGG pathway stsm02024
Class: Cellular Processes > Cellular community - prokaryotes
